49319.0 (lanl/friendlyNets): Porphyrin and chlorophyll metabolism
Organism: Rubrobacter xylanophilus
34 reactions and 27 genes.
The model file names no subsystems; reactions are grouped by the subsystem or pathway that their identifiers have in BiGG, VMH, KEGG or MetaCyc, so a group may be only a fragment of its pathway.

1. ATP:cob(I)yrinic acid-a,c-diamide Cobeta-adenosyltransferase (rxn03535_c0), EC 2.5.1.17
   Cob(I)yrinate diamide + ATP + H+ => Triphosphate + Adenosyl cobyrinate diamide  (cytosol)
   Genes: WP_143528289.1 or WP_143529056.1

2. adenosylcobyric acid synthase (glutamine-hydrolysing) (rxn03540_c0), EC 6.3.5.10
   4 H2O + 4 ATP + 4 L-Glutamine + Adenosyl cobyrinate diamide => 4 ADP + 4 Phosphate + 4 L-Glutamate + 4 H+ + Adenosylcobyric acid  (cytosol)
   Genes: WP_143529053.1

3. L-Glutamate:tRNA(Glu) ligase (AMP-forming) (rxn06937_c0), EC 6.1.1.17, 6.1.1.24
   tRNA-Glu + ATP + L-Glutamate => L-Glutamyl-tRNA-Glu + PPi + AMP + H+  (cytosol)
   Genes: WP_143528186.1 or WP_143527594.1 or WP_143528186.1 or WP_143527594.1

4. L-glutamate-semialdehyde: NADP+ oxidoreductase(L-glutamyl-tRNA(Glu)-forming) (rxn06591_c0), EC 1.2.1.70
   NADPH + H+ + L-Glutamyl-tRNA-Glu <=> NADP + L-Glutamate1-semialdehyde + tRNA-Glu  (cytosol)
   Genes: WP_143527391.1

5. (S)-4-Amino-5-oxopentanoate 4,5-aminomutase (rxn01629_c0), EC 5.4.3.8
   5-Aminolevulinate <=> L-Glutamate1-semialdehyde  (cytosol)
   Genes: WP_143527387.1

6. adenosylcobyric acid:(R)-1-aminopropan-2-yl phosphate ligase (rxn04384_c0), EC 6.3.1.10
   (R)-1-Aminopropan-2-yl phosphate + Adenosylcobyric acid + ATP => Adenosyl cobinamide phosphate + ADP + Phosphate + H+  (cytosol)
   Genes: WP_197735511.1

7. Adenosyl cobinamide phosphate guanyltransferase (rxn03537_c0), EC 2.7.7.62
   GTP + Adenosyl cobinamide phosphate => Adenosylcobinamide-GDP + PPi + H+  (cytosol)
   Genes: WP_143529071.1

8. Adenosylcobalamin 5'-phosphate synthase (rxn03538_c0), EC 2.7.8.26
   alpha-Ribazole + Adenosylcobinamide-GDP <=> Calomide + H+ + GMP  (cytosol)
   Genes: WP_143529067.1

9. adenosylcobyric acid:(R)-1-aminopropan-2-ol ligase (ADP-forming) (rxn05054_c0), EC 6.3.1.10
   1-Aminopropan-2-ol + ATP + Adenosylcobyric acid => ADP + Phosphate + H+ + Adenosyl cobinamide  (cytosol)
   Genes: WP_197735511.1

10. Adenosyl cobinamide kinase (rxn03536_c0), EC 2.7.1.156
   Adenosyl cobinamide + ATP => ADP + H+ + Adenosyl cobinamide phosphate  (cytosol)
   Genes: WP_143529071.1

11. rxn04413 (rxn04413_c0), EC 2.7.1.156
   GTP + Adenosyl cobinamide => GDP + H+ + Adenosyl cobinamide phosphate  (cytosol)
   Genes: WP_143529071.1

12. 5-aminolevulinate hydro-lyase (adding 5-aminolevulinate and cyclizing; porphobilinogen-forming) (rxn00029_c0), EC 4.2.1.24
   2 5-Aminolevulinate => 2 H2O + H+ + Porphobilinogen  (cytosol)
   Genes: WP_143527388.1

13. porphobilinogen:(4-[2-carboxyethyl]-3-[carboxymethyl]pyrrol-2-yl)methyltransferase (hydrolysing) (rxn00060_c0), EC 2.5.1.61, 4.3.1.8
   4 Porphobilinogen + H2O => Hydroxymethylbilane + 4 NH3  (cytosol)
   Genes: WP_143527390.1

14. Hydroxymethylbilane hydro-lyase(cyclizing) (rxn02264_c0), EC 4.2.1.75
   Hydroxymethylbilane <=> UroporphyrinogenIII + H2O  (cytosol)
   Genes: WP_143527389.1

15. S-Adenosyl-L-methionine:uroporphyrin-III C-methyltransferase (rxn02774_c0), EC 1.3.1.76
   Precorrin 2 + NAD <=> Sirohydrochlorin + NADH + 2 H+  (cytosol)
   Genes: WP_274596095.1

16. sirohydrochlorin cobalt-lyase (rxn04045_c0), EC 4.99.1.3
   Co2+ + Sirohydrochlorin <=> Cobalt-precorrin 2 + 2 H+  (cytosol)
   Genes: WP_244299792.1

17. S-adenosyl-L-methionine:cobalt-factor-II C20-methyltransferase (rxn14270_c0), EC 2.1.1.151
   S-Adenosyl-L-methionine + Cobalt-precorrin 2 <=> Cobalt-factor III + S-Adenosyl-homocysteine + H+  (cytosol)
   Genes: WP_143529058.1

18. cobalt-precorrin-4 methyltransferase (rxn04048_c0), EC 2.1.1.133
   S-Adenosyl-L-methionine + Cobalt-precorrin 4 <=> S-Adenosyl-homocysteine + Cobalt-precorrin 5 + H+  (cytosol)
   Genes: WP_143529059.1

19. S-adenosyl-L-methionine:cobalt-precorrin-5B (C1)-methyltransferase (rxn07587_c0), EC 2.1.1.195
   S-Adenosyl-L-methionine + Cobalt-precorrin 5B <=> Cobalt-precorrin 6 + S-Adenosyl-homocysteine + H+  (cytosol)
   Genes: WP_143529060.1

20. precorrin-3B C17-methyltransferase (rxn04047_c0), EC 2.1.1.131
   Cobalt-precorrin 3 + S-Adenosyl-L-methionine <=> S-Adenosyl-homocysteine + Cobalt-precorrin 4  (cytosol)
   Genes: WP_143529062.1

21. rxn07588 (rxn07588_c0), EC 2.1.1.-, 2.1.1.132
   Cobalt-precorrin 6B + S-Adenosyl-L-methionine <=> S-Adenosyl-homocysteine + H+ + Cobalt-precorrin 7  (cytosol)
   Genes: WP_143529061.1

22. S-adenosyl-L-methionine:cobalt-precorrin-7 C5-methyltransferase (rxn39860_c0), EC 2.1.1.289
   S-Adenosyl-L-methionine + Cobalt-precorrin 7 <=> S-Adenosyl-homocysteine + H+ + Cobalt-precorrin 8  (cytosol)
   Genes: WP_143529061.1

23. precorrin-8X methylmutase (rxn04052_c0), EC 5.4.1.2, 5.4.99.60
   Cobalt-precorrin 8 + 2 H+ <=> Cobyrinate  (cytosol)
   Genes: WP_143529064.1

24. cobyrinate:L-glutamine amido-ligase (ADP-forming) (rxn06979_c0), EC 6.3.5.11
   2 H2O + 2 ATP + 2 L-Glutamine + Cobyrinate => 2 ADP + 2 Phosphate + 2 L-Glutamate + 2 H+ + Cob(II)yrinate diamide  (cytosol)
   Genes: WP_143529057.1

25. S-adenosyl-L-methionine:precorrin-7 C15-methyltransferase (C-12-decarboxylating) (rxn07589_c0), EC 2.1.1.196
   Cobalt-precorrin 7 + S-Adenosyl-L-methionine => CO2 + S-Adenosyl-homocysteine + Cobalt-precorrin 8  (cytosol)
   Genes: WP_143529061.1

26. cobalt-precorrin 5A acylhydrolase (rxn07586_c0), EC 3.7.1.12
   H2O + Cobalt-precorrin 5 <=> Cobalt-precorrin 5B + Acetaldehyde  (cytosol)
   Genes: WP_143529062.1

27. S-Adenosyl-L-methionine:uroporphyrin-III C-methyltransferase (rxn02056_c0), EC 4.99.1.4
   Siroheme + 2 H+ <=> Sirohydrochlorin + Fe2+  (cytosol)
   Genes: WP_274596095.1

28. protoheme ferro-lyase (protoporphyrin-forming) (rxn00224_c0), EC 4.99.1.1
   Protoporphyrin + Fe2+ <=> Heme + 2 H+  (cytosol)
   Genes: WP_244299833.1

29. L-threonine-O-3-phosphate carboxy-lyase (rxn04385_c0), EC 4.1.1.81
   L-Threonine phosphate + H+ => CO2 + (R)-1-Aminopropan-2-yl phosphate  (cytosol)
   Genes: WP_172620897.1

30. hydrogenobyrinic-acid-a,c-diamide:cobalt cobalt-ligase (ADP-forming) (rxn03542_c0), EC 6.6.1.2
   Hydrogenobyrinate diamide + H2O + ATP + Co2+ => Cob(II)yrinate diamide + ADP + Phosphate + 2 H+  (cytosol)
   Genes: WP_143529054.1

31. ATP:cobinamide Cobeta-adenosyltransferase (rxn05029_c0), EC 2.5.1.17
   Cobinamide + ATP + H+ => Triphosphate + Adenosyl cobinamide  (cytosol)
   Genes: WP_143528289.1 or WP_143529056.1 or WP_143529056.1

32. ATP:cob(I)alamin Co-beta-adenosyltransferase (rxn01084_c0), EC 2.5.1.17
   ATP + Cbl => Calomide + Triphosphate  (cytosol)
   Genes: WP_143528289.1 or WP_143529056.1

33. Nicotinate-nucleotide:dimethylbenzimidazole phospho-D-ribosyltransferase (rxn02897_c0), EC 2.4.2.21
   Dimethylbenzimidazole + Nicotinate ribonucleotide <=> H+ + Niacin + alpha-Ribazole 5'-phosphate  (cytosol)
   Genes: WP_143529066.1

34. alpha-ribazole 5-phosphate phosphatase (rxn03150_c0), EC 3.1.3.73
   alpha-Ribazole 5'-phosphate + H2O => alpha-Ribazole + Phosphate  (cytosol)
   Genes: WP_172620898.1